Vitamin B6 metabolism - Francisella tularensis subsp. tularensis TI0902
KEGG pathway ftt00750
Organism: Francisella tularensis subsp. tularensis TI0902 (Prokaryotes > Bacteria > other Gammaproteobacteria > Francisella)
Genes are placed on KEGG's reference pathway by orthology. The organism may not use every step.
Class: Metabolism > Metabolism of cofactors and vitamins

Reactions:
- 2-Oxo-3-hydroxy-4-phosphobutanoate <=> O-Phospho-4-hydroxy-L-threonine. O-Phospho-4-hydroxy-L-threonine + 2-Oxoglutarate <=> 2-Oxo-3-hydroxy-4-phosphobutanoate + L-Glutamate (R05085, EC 2.6.1.52). Catalysed by phosphoserine aminotransferase: serC (FTV_0523).
- D-Ribose 5-phosphate + D-Glyceraldehyde 3-phosphate + L-Glutamine => Pyridoxal phosphate. D-Ribose 5-phosphate + D-Glyceraldehyde 3-phosphate + L-Glutamine <=> Pyridoxal phosphate + L-Glutamate + 3 H2O + Orthophosphate (R10089, EC 4.3.3.6). Catalysed by pyridoxal 5'-phosphate synthase pdxS subunit: FTV_0477; pyridoxal 5'-phosphate synthase pdxT subunit: FTV_0478.
- O-Phospho-4-hydroxy-L-threonine => 4-Hydroxy-L-threonine. O-Phospho-4-hydroxy-L-threonine + H2O <=> 4-Hydroxy-L-threonine + Orthophosphate (R05086, EC 4.2.3.1). Catalysed by threonine synthase: thrC1 (FTV_0397).
- Pyridoxal => Pyridoxal phosphate. ATP + Pyridoxal <=> ADP + Pyridoxal phosphate (R00174, EC 2.7.1.35). Catalysed by pyridoxine kinase: pdxY (FTV_0267).
- Pyridoxine => Pyridoxine phosphate. ATP + Pyridoxine <=> ADP + Pyridoxine phosphate (R01909, EC 2.7.1.35). Catalysed by pyridoxine kinase: pdxY.
- Pyridoxamine => Pyridoxamine phosphate. ATP + Pyridoxamine <=> ADP + Pyridoxamine phosphate (R02493, EC 2.7.1.35). Catalysed by pyridoxine kinase: pdxY.

Modules complete in this genome:
- Pyridoxal phosphate biosynthesis, R5P + glyceraldehyde-3P + glutamine => pyridoxal-P (M00916)
